AGORA2 Escherichia coli B str REL606, a genome-scale metabolic model of Escherichia coli B str REL606: subsystems with one or two reactions

Zeatin biosynthesis
- ATP + Dimethylallyl diphosphate + proton <-> Isopentenyladenosine-5-triphosphate + Diphosphate in the cytosol. 2-Isopentenyl-diphosphate:ATP delta2-isopentenyltransferase, encoded by ECB_RS16080 or WP_000764731.1.
- ADP + Dimethylallyl diphosphate + proton <-> Isopnetenyladenosine-5-diphosphate + Diphosphate in the cytosol. 2-Isopentenyl-diphosphate:ADP delta2-isopentenyltransferase, encoded by WP_000764731.1 or ECB_RS16080.

Toluene degradation
- (Hydroxymethylphenyl)succinyl-CoA + Nicotinamide adenine dinucleotide <-> Benzoylsuccinyl-CoA + proton + Nicotinamide adenine dinucleotide - reduced in the cytosol. (3S)-3-Hydroxyacyl-CoA:NAD+ oxidoreductase, encoded by ECB_RS19775 or ECB_RS11915.
- 4-Methylmuconolactone <-> 3-Methylmuconolactone in the cytosol. 4-Carboxymethyl-4-methylbut-2-en-1,4-olide methylmutase, encoded by WP_001295318.1.

Carbon fixation pathways in prokaryotes
- 3-hydroxypropanoyl-CoA(4-) <-> Water + acryloyl-CoA(4-) in the cytosol. 3-Hydroxypropionyl-CoA hydro-lyase, encoded by (ECB_RS11915 or ECB_RS19775) or (ECB_RS09635 or WP_001069467.1).

Ether lipid metabolism
- Acyl coenzyme A + 1-Alkenylglycerophosphocholine <-> Choline plasmalogen + Coenzyme A + proton in the cytosol. Acyl-CoA:1-O-alk-1-enyl-glycero-3-phosphocholine 2-O-acyltransferase, encoded by WP_001213837.1.

Atrazine degradation
- Biuret + Water <-> Allophanate + Ammonium in the cytosol. biuret amidohydrolase, encoded by WP_000114984.1 or ECB_RS16615.
- Biuret + Water + proton <-> Carbon dioxide + Ammonium + Urea in the cytosol. Biuret amidohydrolase, encoded by ECB_RS16615 or WP_000114984.1.

Transport, extracellular
- Benzamide [extracellular space] <-> Benzamide [periplasm]. Benzamide diffusion extracellular to periplasm, no gene assigned.

C5-branched dibasic acid metabolism
- (3S)-Citryl-CoA <-> Acetyl-CoA + proton + Oxaloacetate in the cytosol. (3S)-citryl-CoA oxaloacetate-lyase (acetyl-CoA-forming), encoded by ECB_RS05795 or WP_000478709.1.

Oxidative phosphorylation
- 2 Ferrocytochrome C + Hydrogen peroxide + 2 proton -> 2 Ferricytochrome c + 2 Water in the cytosol. Cytochrome c peroxidase (EC 1.11.1.5), encoded by WP_000784827.1.
- Water + Diphosphate -> proton + 2 hydrogenphosphate in the cytosol. Inorganic Diphosphatase (EC 3.6.1.1), encoded by WP_000055072.1 or ECB_RS21790.

Steroid metabolism
- 25(S)-trihydroxycoprostanoyl-CoA + Nicotinamide adenine dinucleotide <-> 3a,7a-Dihydroxy-5b-24-oxocholestanoyl-CoA + proton + Nicotinamide adenine dinucleotide - reduced in the cytosol. 3alpha,7alpha,24-trihydroxy-5beta-cholestanoyl-CoA oxidoreductase (NAD), encoded by ECB_RS19775 or ECB_RS11915.
- 11-deoxycorticosterone <-> 20-Hydroxy-3-oxopregn-4-en-21-al in the cytosol. 11-Deoxycorticosterone ketol-isomerase, encoded by ECB_RS14015 or WP_000700894.1.

Biosynthesis of siderophore group nonribosomal peptides
- Water + Isochorismate -> 2,3-Dihydro-2,3-dihydroxybenzoate + Pyruvate in the cytosol. isochorismatase (EC 3.3.2.1), encoded by ECB_RS02935 or (WP_000891621.1 or WP_001007155.1 or ECB_RS19665).
- 2,3-Dihydro-2,3-dihydroxybenzoate + Nicotinamide adenine dinucleotide <-> 2,3-Dihydroxybenzoate + proton + Nicotinamide adenine dinucleotide - reduced in the cytosol. 2,3-dihydro-2,3-dihydroxybenzoate dehydrogenase (EC 1.3.1.28), encoded by ECB_RS02940.

Polyketide sugar unit biosynthesis
- CDP-4-dehydro-3-6-dideoxy-D-glucose + Water + Nicotinamide adenine dinucleotide <-> CDP-4-dehydro-6-deoxy-D-glucose + proton + Nicotinamide adenine dinucleotide - reduced in the cytosol. CDP-4-dehydro-3,6-dideoxy-D-glucose:NAD+ 3-oxydoreductase, encoded by WP_000643325.1 or WP_000667062.1.
- CDP-4-dehydro-3-6-dideoxy-D-glucose + Water + Nicotinamide adenine dinucleotide phosphate <-> CDP-4-dehydro-6-deoxy-D-glucose + proton + Nicotinamide adenine dinucleotide phosphate - reduced in the cytosol. CDP-4-dehydro-3,6-dideoxy-D-glucose:NADP+ 3-oxydoreductase, encoded by WP_000643325.1 or WP_000667062.1.

Nicotine degradation
- 2,3-Dimethylmalate <-> Propionate + Pyruvate in the cytosol. 2,3-Dimethylmalate pyruvate-lyase, encoded by WP_000639996.1.

Diterpenoid biosynthesis
- 2-Oxoglutarate + Gibberellin A9 + O2 <-> Carbon dioxide + Gibberellin A4 + Succinate in the cytosol. (Gibberellin-9),2-oxoglutarate:oxygen oxidoreductase (3beta-hydroxylating), encoded by WP_000004024.1.
- 2-Oxoglutarate + Gibberellin 20 + O2 -> Carbon dioxide + Gibberellin 1 + Succinate in the cytosol. (Gibberellin-20),2-oxoglutarate:oxygen oxidoreductase (3beta-hydroxylating), encoded by WP_000004024.1.

Heparan sulfate degradation
- Water + Lactulose -> D-Fructose + D-Galactose in the cytosol. B-galactosidase (Lactulose), encoded by 413997.3.319_12.peg.

tRNA Charging
- L-Glutamyl-tRNA(Glu) + proton + Nicotinamide adenine dinucleotide phosphate - reduced -> L-Glutamate 1-semialdehyde + Nicotinamide adenine dinucleotide phosphate + tRNA (Glu) in the cytosol. glutamyl-tRNA reductase (EC 1.2.1.70), encoded by ECB_RS06295 or WP_001295619.1.
- ATP + L-glutamate + tRNA (Glu) -> AMP + L-Glutamyl-tRNA(Glu) + Diphosphate in the cytosol. Glutamyl-tRNA synthetase (EC 6.1.1.17), encoded by ECB_RS12145.

Glycosphingolipid metabolism
- gibberellin A1(1-) + Water -> GA2 + D-Galactose in the cytosol. Beta-Galactosidase (EC 3.2.1.23), encoded by WP_000177906.1 or ECB_RS01575.

Arachidonic acid metabolism
- 5(S)-HPETE(1-) + 2 Reduced glutathione -> 5(S)-HETE + Oxidized glutathione + Water in the cytosol. Glutathione Peroxidase (EC 1.11.1.9), encoded by WP_001154168.1 or ECB_RS08865.

Bile acid synthesis
- 3a,7a-Dihydroxy-5b-24-oxocholestanoyl-CoA + Coenzyme A -> chenodeoxycholoyl coenzyme a + Propanoyl-CoA in the cytosol. Propanoyl Coenzyme A C-Acyltransferase cytosolic, encoded by WP_001320653.1 or ECB_RS10290 or ECB_RS01565.
- Nicotinamide adenine dinucleotide + 5beta-cholestane-3alpha,7alpha,26-triol <-> proton + Nicotinamide adenine dinucleotide - reduced + 3alpha,7alpha-dihydroxy-5beta-cholestan-26-al in the cytosol. Alcohol Dehydrogenase Bile Acid Biosynthesis, encoded by WP_001301151.1 or ECB_RS21995 or WP_001058802.1 or ECB_RS07615 or ECB_RS18240 or ECB_RS01485 or WP_000645220.1 or ECB_RS06450.

Taurine and hypotaurine metabolism
- L-cysteate(1-) + proton -> Carbon dioxide + Taurine in the cytosol. 3-Sulfoalanine Carboxy-Lyase (EC 4.1.1.15, 4.1.1.29), encoded by WP_001300904.1 or WP_000978645.1.
- L-arginine + Taurine <-> Ornithine + Taurocyamine in the cytosol. L-arginine:taurine amidinotransferase, encoded by ECB_RS20325 or WP_000130189.1 or ECB_RS00045 or ECB_RS12410 or ECB_RS04220.

Histone phosphorylation
- Protein serine <-> [Protein]-D-serine in the cytosol. [Protein]-L-serine epimerase, encoded by WP_000201820.1 or ECB_RS20425.
- ATP + Protein histidine -> ADP + proton + Protein N-pros-phosphohistidine in the cytosol. ATP:protein-L-histidine N(pi)-phosphotransferase, encoded by ECB_RS11695 or WP_000095707.1 or ECB_RS15765.

Limonene and pinene degradation
- cis-2-Methyl-5-isopropylhexa-2,5-dienal + Water + Nicotinamide adenine dinucleotide <-> cis-2-Methyl-5-isopropylhexa-2,5-dienoic acid + 2 proton + Nicotinamide adenine dinucleotide - reduced in the cytosol. cis-2-Methyl-5-isopropylhexa-2,5-dienal dehydrogenase, encoded by WP_000799969.1 or ECB_RS17375.
- Water + Nicotinamide adenine dinucleotide + trans-2-Methyl-5-isopropylhexa-2,5-dienal <-> 2 proton + Nicotinamide adenine dinucleotide - reduced + trans-2-Methyl-5-isopropylhexa-2,5-dienoic acid in the cytosol. trans-2-Methyl-5-isopropylhexa-2,5-dienal dehydrogenase, encoded by WP_000799969.1 or ECB_RS17375.

Naphthalene degradation
- 2-Methylnaphthalene + Fumarate -> Naphthyl-2-methyl-succinic acid in the cytosol. Spore photoproduct lyase (EC 4.1.99.-), encoded by WP_001076997.1.
- Naphthyl-2-methyl-succinic acid + Succinyl-CoA <-> Naphthyl-2-methyl-succinyl-CoA + Succinate in the cytosol. Acetyl-CoA:acetoacetyl-CoA transferase, alpha subunit (EC 2.8.3.8) (EC 2.8.3.-), encoded by (ECB_RS11320 or ECB_RS08775) and (ECB_RS08775 or ECB_RS11325).

D-Arginine and D-ornithine metabolism
- Ornithine <-> D-ornithinium(1+) in the cytosol. Ornithine racemase, encoded by ECB_RS19775 or ECB_RS11915.

Cyanoamino acid metabolism
- (Z)-Phenylacetaldehyde oxime <-> Benzyl cyanide + Water in the cytosol. (Z)-phenylacetaldehyde-oxime hydro-lyase, encoded by ECB_RS20880 or ECB_RS06190.

CoA catabolism
- Water + pantetheine -> cysteaminium + (R)-Pantothenate in the cytosol. (R)-Pantetheine Amidohydrolase (EC 3.5.1.92), encoded by ECB_RS09040 or WP_000368506.1.
- N-[(R)-pantothenoyl]-L-cysteinate + ATP <-> N-((R)-4-Phosphopantothenoyl)-L-cysteine + ADP + proton in the cytosol. ATP:Pantothenate 4-Phosphotransferase (EC 2.7.1.33), encoded by ECB_RS20460.

Lipoate metabolism
- ATP + Lipoate <-> lipoyl-AMP(1-) + Diphosphate in the cytosol. RE1944 (EC 2.3.1.65), encoded by ECB_RS22725 or ECB_RS22720.

Carbon fixation in photosynthetic organisms
- Water + Sedoheptulose 1,7-bisphosphate -> hydrogenphosphate + Sedoheptulose 7-phosphate in the cytosol. Sedoheptulose 1,7-bisphosphate 1-phosphohydrolase, encoded by ECB_RS10210.

Isoquinoline alkaloid biosynthesis
- S-Adenosyl-L-methionine + Phospholipid olefinic fatty acid <-> S-Adenosyl-L-homocysteine + proton + Phospholipid methylene fatty acid in the cytosol. S-Adenosyl-L-methionine:unsaturated-phospholipid methyltransferase, encoded by ECB_RS19720.

Selenoamino acid metabolism
- Water + Se-Adenosylselenohomocysteine -> Adenosine + Selenohomocysteine in the cytosol. Se-Adenosylselenohomocysteine Hydrolase (EC 3.3.1.1), encoded by ECB_RS19665 or WP_000891621.1 or WP_001007155.1.
- ATP + Water + Selenide -> AMP + hydrogenphosphate + Selenophosphate in the cytosol. Selenophosphate Synthase (EC 2.7.9.3), encoded by ECB_RS09140 or (WP_000371928.1 or WP_001301291.1).